Cardiolipin Biosynthesis CL(i-12:0/i-12:0/i-20:0/24:0) (SMP0376559)

Organism: Homo sapiens
Category: Metabolite Pathway / Metabolic

Summary
Cardiolipin (CL) is an important component of the inner mitochondrial membrane where it constitutes about 20% of the total lipid composition. It is essential for the optimal function of numerous enzymes that are involved in mitochondrial energy metabolism (Wikipedia). Cardiolipin biosynthesis occurs mainly in the mitochondria, but there also exists an alternative synthesis route for CDP-diacylglycerol that takes place in the endoplasmic reticulum. This second route may supplement this pathway. All membrane-localized enzymes are coloured dark green in the image. First, dihydroxyacetone phosphate (or glycerone phosphate) from glycolysis is used by the cytosolic enzyme glycerol-3-phosphate dehydrogenase [NAD(+)] to synthesize sn-glycerol 3-phosphate. Second, the mitochondrial outer membrane enzyme glycerol-3-phosphate acyltransferase esterifies an acyl-group to the sn-1 position of sn-glycerol 3-phosphate to form 1-acyl-sn-glycerol 3-phosphate (lysophosphatidic acid or LPA). Third, the enzyme 1-acyl-sn-glycerol-3-phosphate acyltransferase converts LPA into phosphatidic acid (PA or 1,2-diacyl-sn-glycerol 3-phosphate) by esterifying an acyl-group to the sn-2 position of the glycerol backbone. PA is then transferred to the inner mitochondrial membrane to continue cardiolipin synthesis. Fourth, magnesium-dependent phosphatidate cytidylyltransferase catalyzes the conversion of PA into CDP-diacylglycerol. Fifth, CDP-diacylglycerol--glycerol-3-phosphate 3-phosphatidyltransferase synthesizes phosphatidylglycerophosphate (PGP). Sixth, phosphatidylglycerophosphatase and protein-tyrosine phosphatase dephosphorylates PGP to form phosphatidylglycerol (PG). Last, cardiolipin synthase catalyzes the synthesis of cardiolipin by transferring a phosphatidyl group from a second CDP-diacylglycerol to PG. It requires a divalent metal cation cofactor.

Reactions among these elements
1. Dihydroxyacetone phosphate + NADH => Glycerol 3-phosphate + NAD; catalysed by Glycerol-3-phosphate dehydrogenase [NAD(+)], cytoplasmic (GPD1)
2. Isododecanoyl-CoA + Glycerol 3-phosphate => Coenzyme A + LysoPA(i-12:0/0:0); catalysed by Glycerol-3-phosphate acyltransferase (GPAM)
3. LysoPA(i-12:0/0:0) + Isododecanoyl-CoA => PA(i-12:0/i-12:0) + Coenzyme A; catalysed by 1-Acyl-sn-glycerol-3-phosphate acyltransferase epsilon (AGPAT5)
4. Cytidine triphosphate + PA(i-12:0/i-12:0) => Pyrophosphate + CDP-DG(i-12:0/i-12:0); catalysed by Phosphatidate cytidylyltransferase 2 (CDS2)
5. CDP-DG(i-12:0/i-12:0) + Glycerol 3-phosphate => PGP(i-12:0/i-12:0) + Cytidine monophosphate; catalysed by CDP-diacylglycerol--glycerol-3-phosphate 3-phosphatidyltransferase, mitochondrial (PGS1)

Proteins
Glycerol-3-phosphate dehydrogenase [NAD(+)], cytoplasmic (GPD1, P21695); 1-Acyl-sn-glycerol-3-phosphate acyltransferase epsilon (AGPAT5, Q9NUQ2); Phosphatidate cytidylyltransferase 2 (CDS2, O95674); CDP-diacylglycerol--glycerol-3-phosphate 3-phosphatidyltransferase, mitochondrial (PGS1, Q32NB8); Phosphatidylglycerophosphatase and protein-tyrosine phosphatase 1 (PTPMT1, Q8WUK0); Cardiolipin synthase (CRLS1, Q9UJA2); Glycerol-3-phosphate acyltransferase

Genes in the diagram
GPAM

Metabolites
CDP-DG(i-12:0/i-12:0); Coenzyme A; Cytidine monophosphate; Cytidine triphosphate; Dihydroxyacetone phosphate; Glycerol 3-phosphate; Hydrogen Ion; Isododecanoyl-CoA; LysoPA(i-12:0/0:0); NAD; NADH; PA(i-12:0/i-12:0); PG(16:0/16:0); PGP(i-12:0/i-12:0); Phosphate; Pyrophosphate; Water

References
PMID 16678169, PMID 21173190, PMID 22409430, PMID 18238778, PMID 16460752, PMID 24549054, PMID 7772607, PMID 14702039, PMID 17974005